AUG15_reduced_model_CF_ZeLa_P4_Bio144 (LewisLabUCSD/iCHO3K): PROPANOATE METABOLISM
Organism: an organism or community that the file does not name
8 reactions and 13 genes.

- NAD+ + 3-hydroxypropanoate -> H+ + NADH + malonate semialdehyde in the mitochondrion. 3-hydroxypropionate dehydrogenase (EC 1.1.1.59), no gene assigned.
- CoA + NAD+ + malonate semialdehyde -> acetyl-coa + NADH + co2 in the mitochondrion. methylmalonate-semialdehyde dehydrogenase (malonic semialdehyde), mitochondrial (EC 1.2.1, 1.2.1.18, 1.2.1.27), encoded by Aldh6a1.
- NAD+ + 2 hydroxybutyrate c4h7o3 <-> H+ + NADH + 2-oxobutanoate in the cytosol. 2-Hydroxybutyrate:NAD+ oxidoreductase (EC 1.1.1.27), encoded by Ldha or Ldhb or Uevld or Ldhd or LOC100770821 or LOC100751672.
- atp c10h12n5o13p3 + CoA + acetoacetate -> amp c10h12n5o7p + diphosphate + acetoacetyl-coa in the cytosol. Acetoacetyl-CoA:acetate CoA-transferase (EC 6.2.1.16), encoded by Aacs.
- atp c10h12n5o13p3 + CoA + propionate (n-c3:0) -> phosphate + adp c10h12n5o10p2 + propanoyl-coa in the cytosol. acetate-CoA ligase (ADP-forming) (EC 6.2.1.13), encoded by Acss2.
- atp c10h12n5o13p3 + CoA + propionate (n-c3:0) -> amp c10h12n5o7p + diphosphate + propanoyl-coa in the cytosol. acetyl-CoA synthase (propionate) (EC 6.2.1.17), encoded by Aacs or Acss2.
- H+ + acetoacetate -> co2 + Acetone in the mitochondrion. Acetoacetate decarboxylation (irreversible), mitochondrial (EC 4.1.1.4), no gene assigned.
- FAD + propanoyl-coa -> FADH2 + acryloyl-coa(4-) in the mitochondrion. Propanoyl-CoA:FAD 2,3-oxidoreductase, mitochondrial (EC 1.3.8.7), encoded by Acad8 or Acad9 or Acads or Acadsb.